Exchange/demand reaction in Pseudomonas putida KT2440
Subsystem of iJN1463_naringeninB12 (ivanmm25/FLYCOP_tools), a genome-scale metabolic model of Pseudomonas putida KT2440. It holds 132 reactions.
The model file names no subsystems; reactions are grouped by the subsystem or pathway that their identifiers have in BiGG, VMH, KEGG or MetaCyc, so a group may be only a fragment of its pathway.

Boundary reactions, extracellular space, leaves the system: 1,2-Diacyl-sn-glycerol (dioctadecanoyl, n-C18:0); 1,5-Diaminopentane; 2-Dehydro-3-deoxy-D-gluconate; 3,4-Dihydroxy-L-phenylalanine; R R 2 3 Butanediol; Biotin; Butanesulfonate; Benzoate; Cobinamide; Cob(I)alamin; Cadmium; Cys Gly; Choline; Choline sulfate; Chorismate; Trans-Cinnamate; Citrate; L-Carnitine; Chromate; Cytosine; Dodecanoate (n-C12:0); Dopamine; Ethanolamine; Ethanesulfonate; Ethanol; Formaldehyde; Iron (Fe3+); Ferrichrome; Formate; Fumarate; D-Galacturonate; D-Gluconate; D-Glucarate; D-Glucuronate; Glutarate; Glycine; Glycine betaine; Glycerol; Glycolate; L glycinylglutamine; L glycinylglutamate; L Glycinylmethionine; Glycylphenylalanine; Guanine; Hydrogen peroxide; Hydrogen sulfide; Hexadecanoate (n-C16:0); Mercury charged 2; Hypoxanthine; Indole 3 acetate; Indole; Inosine; Isethionic acid; Linoleic acid (all cis C18:2) n-6; D-Mannose; Methanol; Methanesulfonate; Nicotinate; Nitrite; Nitrate; Nitric oxide; Oxaloacetate; Octadecanoate (n-C18:0); Octadecenoate (n-C18:1); Ornithine; Orotate; Oxalate; Phenylacetic acid; Phenethylamine; Protoheme; Phenylpyruvate; Propionate (n-C3:0); Diphosphate; Putrescine; Pyridoxamine; Pyruvate; Siroheme; Shikimate; Sulfite; Spermidine; Succinate; Sulfoacetate; Taurine; Thymine; Thiosulfate; Tetradecanoate (n-C14:0); Uracil; Urea; Uridine; Xanthine; 4-Aminobutanoate; 4-Hydroxybenzoate; Trans 4 Hydroxy L proline; 5-Aminopentanoate; Acetate; Acetoacetate; Acetaldehyde; Cis-Aconitate; Adenine; Adenosine; Adenosylcobalamin; 2-Oxoglutarate; D-Alanyl-D-alanine; L alaninylhistidine; L alaninylleucine; L alaninylthreonine; Allantoin; Arsenite; Arsenate; (R)-3-Hydroxybutanoate.
Boundary reactions, extracellular space, both ways: Calcium; Chloride; CO2; Co2+; Copper; Fe2+; H2O; H+; Bicarbonate; Potassium; Magnesium; Manganese; Molybdate; Sodium; Ammonium; Nickel; Phosphate; Selenate; Sulfate; Zinc.
Boundary reactions, extracellular space, enters the system: D-Fructose; O2.